Cardiolipin Biosynthesis CL(i-12:0/i-22:0/24:0/25:0) (PW514185)

Organism: Homo sapiens
Category: Metabolic

Summary
Cardiolipin (CL) is an important component of the inner mitochondrial membrane where it constitutes about 20% of the total lipid composition. It is essential for the optimal function of numerous enzymes that are involved in mitochondrial energy metabolism (Wikipedia). Cardiolipin biosynthesis occurs mainly in the mitochondria, but there also exists an alternative synthesis route for CDP-diacylglycerol that takes place in the endoplasmic reticulum. This second route may supplement this pathway. All membrane-localized enzymes are coloured dark green in the image. First, dihydroxyacetone phosphate (or glycerone phosphate) from glycolysis is used by the cytosolic enzyme glycerol-3-phosphate dehydrogenase [NAD(+)] to synthesize sn-glycerol 3-phosphate. Second, the mitochondrial outer membrane enzyme glycerol-3-phosphate acyltransferase esterifies an acyl-group to the sn-1 position of sn-glycerol 3-phosphate to form 1-acyl-sn-glycerol 3-phosphate (lysophosphatidic acid or LPA). Third, the enzyme 1-acyl-sn-glycerol-3-phosphate acyltransferase converts LPA into phosphatidic acid (PA or 1,2-diacyl-sn-glycerol 3-phosphate) by esterifying an acyl-group to the sn-2 position of the glycerol backbone. PA is then transferred to the inner mitochondrial membrane to continue cardiolipin synthesis. Fourth, magnesium-dependent phosphatidate cytidylyltransferase catalyzes the conversion of PA into CDP-diacylglycerol. Fifth, CDP-diacylglycerol--glycerol-3-phosphate 3-phosphatidyltransferase synthesizes phosphatidylglycerophosphate (PGP). Sixth, phosphatidylglycerophosphatase and protein-tyrosine phosphatase dephosphorylates PGP to form phosphatidylglycerol (PG). Last, cardiolipin synthase catalyzes the synthesis of cardiolipin by transferring a phosphatidyl group from a second CDP-diacylglycerol to PG. It requires a divalent metal cation cofactor.

Reactions among these elements
1. Dihydroxyacetone phosphate + NADH => Glycerol 3-phosphate + NAD; catalyst: Glycerol-3-phosphate dehydrogenase [NAD(+)], cytoplasmic (GPD1)
2. Isododecanoyl-CoA + Glycerol 3-phosphate => Coenzyme A + LysoPA(i-12:0/0:0); catalyst: Glycerol-3-phosphate acyltransferase (GPAM)
3. LysoPA(i-12:0/0:0) + Isodocosanoyl-CoA => PA(i-12:0/i-22:0) + Coenzyme A; catalyst: 1-Acyl-sn-glycerol-3-phosphate acyltransferase epsilon (AGPAT5)
4. Cytidine triphosphate + PA(i-12:0/i-22:0) => Pyrophosphate + CDP-DG(i-12:0/i-22:0); catalyst: Phosphatidate cytidylyltransferase 2 (CDS2)
5. CDP-DG(i-12:0/i-22:0) + Glycerol 3-phosphate => PGP(i-12:0/i-22:0) + Cytidine monophosphate; catalyst: CDP-diacylglycerol--glycerol-3-phosphate 3-phosphatidyltransferase, mitochondrial (PGS1)

Proteins
Glycerol-3-phosphate dehydrogenase [NAD(+)], cytoplasmic (GPD1, P21695); 1-Acyl-sn-glycerol-3-phosphate acyltransferase epsilon (AGPAT5, Q9NUQ2); Phosphatidate cytidylyltransferase 2 (CDS2, O95674); CDP-diacylglycerol--glycerol-3-phosphate 3-phosphatidyltransferase, mitochondrial (PGS1, Q32NB8); Phosphatidylglycerophosphatase and protein-tyrosine phosphatase 1 (PTPMT1, Q8WUK0); Cardiolipin synthase (CRLS1, Q9UJA2); Glycerol-3-phosphate acyltransferase

Genes in the diagram
GPAM

Metabolites
CDP-DG(i-12:0/i-22:0); Coenzyme A; Cytidine monophosphate; Cytidine triphosphate; Dihydroxyacetone phosphate; Glycerol 3-phosphate; Hydrogen Ion; Isodocosanoyl-CoA; Isododecanoyl-CoA; LysoPA(i-12:0/0:0); NAD; NADH; PA(i-12:0/i-22:0); PG(16:0/16:0); PGP(i-12:0/i-22:0); Phosphate; Pyrophosphate; Water

References
PMID 16678169, PMID 21173190, PMID 22409430, PMID 18238778